A KEGG organism pathway
Organism: Chiloscyllium punctatum (brownbanded bambooshark) (Eukaryotes > Animals > other Vertebrates > Cartilaginous fishes) (part 6 of 10)
Derived from the reference map by orthology, which does not show that the pathway is active here.

## Further reactions
  Ubiquinone + NADH + H+ => Ubiquinol + NAD+. Ubiquinone + NADH + H+ + 4 H+ <=> Ubiquinol + NAD+ + 4 H+ (R11945, EC 7.1.1.2). Catalysed by NADH dehydrogenase (ubiquinone) Fe-S protein 1: ndufs1 (140481917); NADH dehydrogenase (ubiquinone) Fe-S protein 2: ndufs2 (140468604); NADH dehydrogenase (ubiquinone) Fe-S protein 3: ndufs3 (140493782); NADH dehydrogenase (ubiquinone) Fe-S protein 7: ndufs7 (140494723); NADH dehydrogenase (ubiquinone) Fe-S protein 8: 140464740; NADH dehydrogenase (ubiquinone) flavoprotein 2: ndufv2 (140476927).
  Ubiquinone + Succinate <=> Ubiquinol + Fumarate (R13223, EC 1.3.5.1). Catalysed by succinate dehydrogenase (ubiquinone) flavoprotein subunit: sdha; succinate dehydrogenase (ubiquinone) iron-sulfur subunit: sdhb.
  D-Ribose 5-phosphate <=> 5-Phospho-alpha-D-ribose 1-diphosphate. ATP + D-Ribose 5-phosphate <=> AMP + 5-Phospho-alpha-D-ribose 1-diphosphate (R01049, EC 2.7.6.1). Catalysed by ribose-phosphate pyrophosphokinase: 140486164, prps1b (140495891).
  (Glc)3 (GlcNAc)2 (Man)9 (PP-Dol)1 + Protein asparagine <=> Dolichyl diphosphate + (Glc)3 (GlcNAc)2 (Man)9 (Asn)1. Protein asparagine + G00008 <=> Dolichyl diphosphate + G00009 (R05976, EC 2.4.99.18). Catalysed by dolichyl-diphosphooligosaccharide---protein glycosyltransferase subunit 4: ost4 (140485737); dolichyl-diphosphooligosaccharide---protein glycosyltransferase: stt3b (140464978), stt3a (140494099); dolichyl-diphosphooligosaccharide---protein glycosyltransferase subunit 1 (ribophorin I): rpn1 (140483571); dolichyl-diphosphooligosaccharide---protein glycosyltransferase subunit 2 (ribophorin II): rpn2 (140462938); dolichyl-diphosphooligosaccharide---protein glycosyltransferase subunit DAD1/OST2: dad1 (140477491); dolichyl-diphosphooligosaccharide---protein glycosyltransferase subunit DDOST/WBP1: ddost (140487082).
  ADP + Orthophosphate <=> ATP + H2O. ATP + H2O <=> ADP + Orthophosphate (R00086, EC 3.6.1.15, 3.6.1.5, 3.6.1.-). Catalysed by adenosinetriphosphatase: 140469601; apyrase: entpd1 (140463405), 140469281, entpd3 (140477302); nucleoside-triphosphatase: ntpcr (140464561).
  Malonyl-[acyl-carrier protein] + Hexadecanoyl-[acp] <=> 3-Oxostearoyl-[acp]. Hexadecanoyl-[acp] + Malonyl-[acyl-carrier protein] <=> 3-Oxostearoyl-[acp] + Acyl-carrier protein + CO2 (R07762, EC 2.3.1.179, 2.3.1.199). Catalysed by 3-oxoacyl-[acyl-carrier-protein] synthase II: oxsm; elongation of very long chain fatty acids protein 6: elovl6 (140483796), 140484690.
  Octanoyl-[acp] <=> Octanoic acid. Octanoyl-[acp] + H2O <=> Acyl-carrier protein + Octanoic acid (R08157, EC 3.1.2.21). Catalysed by medium-chain acyl-[acyl-carrier-protein] hydrolase: olah.
  Decanoyl-[acp] <=> Decanoic acid. Decanoyl-[acp] + H2O <=> Acyl-carrier protein + Decanoic acid (R08158, EC 3.1.2.21). Catalysed by medium-chain acyl-[acyl-carrier-protein] hydrolase: olah.
  Tetradecanoyl-[acp] <=> Tetradecanoic acid. Tetradecanoyl-[acp] + H2O <=> Acyl-carrier protein + Tetradecanoic acid (R08159, EC 3.1.2.14). Catalysed by fatty acid synthase, animal type: fasn.
  Hexadecanoyl-[acp] <=> Hexadecanoic acid. Hexadecanoyl-[acp] + H2O <=> Acyl-carrier protein + Hexadecanoic acid (R01706, EC 2.3.1.85). Catalysed by fatty acid synthase, animal type: fasn.
  Hexadecanoic acid <=> Palmitoyl-CoA. Palmitoyl-CoA + H2O <=> CoA + Hexadecanoic acid (R01274, EC 3.1.2.2, 3.1.2.22). Catalysed by acyl-coenzyme A thioesterase 1/2/4: 140476479; palmitoyl-protein thioesterase: ppt1 (140453598), 140453599, ppt2b (140455274); acyl-coenzyme A thioesterase 7: acot7 (140486964).
  Links Retinyl palmitate and Hexadecanoic acid + Retinol. Retinyl palmitate + H2O <=> Retinol + Hexadecanoic acid (R02368, EC 3.1.1.-). Catalysed by patatin-like phospholipase domain-containing protein 4: pnpla4 (140481137).
  Retinol <=> Retinal. Retinol + NAD+ <=> Retinal + NADH + H+ (R02124, EC 1.1.1.1, 1.1.1.105). Catalysed by S-(hydroxymethyl)glutathione dehydrogenase / alcohol dehydrogenase: 140485573; all-trans-retinol dehydrogenase (NAD+): sdr16c5b (140477170); dehydrogenase/reductase SDR family member 7C: dhrs7cb (140463846).
  Retinal <=> beta-Carotene. beta-Carotene + Oxygen <=> 2 Retinal (R00032, EC 1.13.11.63). Catalysed by beta-carotene 15,15'-dioxygenase: 140496345.
  Retinal <=> Retinoate. Retinal + NAD+ + H2O <=> Retinoate + NADH + H+ (R02123, EC 1.2.1.36). Catalysed by retinal dehydrogenase: aldh1a3 (140468848), aldh1a2 (140468911), 140486161.
  Retinoate <=> all-trans-4-Hydroxyretinoic acid. Retinoate + [Reduced NADPH---hemoprotein reductase] + Oxygen <=> all-trans-4-Hydroxyretinoic acid + [Oxidized NADPH---hemoprotein reductase] + H2O (R08392, EC 1.14.14.1, 1.14.14.-). Catalysed by cytochrome P450 family 2 subfamily C: 140454488; cytochrome P450 family 26 subfamily A: cyp26a1 (140463574); cytochrome P450 family 26 subfamily B: cyp26b1 (140481533), 140491834; cytochrome P450 family 26 subfamily C: 140463567.
  Retinal <=> Retinoate. Retinal + Oxygen + H2O <=> Retinoate + Hydrogen peroxide (R02125, EC 1.2.3.1). Catalysed by aldehyde oxidase: 140481933.
  Links Retinyl ester and 11-cis-Retinol. Retinyl ester + H2O <=> 11-cis-Retinol + Fatty acid (R08388, EC 3.1.1.64). Catalysed by retinoid isomerohydrolase / lutein isomerase: 140479841.
  11-cis-Retinol <=> 11-cis-Retinyl palmitate. Palmitoylphosphatidylcholine + 11-cis-Retinol <=> 11-cis-Retinyl palmitate + 2-Acyl-sn-glycero-3-phosphocholine (R08389, EC 2.3.1.135). Catalysed by phosphatidylcholine-retinol O-acyltransferase: 140482943.
  Retinol <=> Retinal. Retinol + NADP+ <=> Retinal + NADPH + H+ (R08379, EC 1.1.1.300, 1.1.1.-). Catalysed by short-chain dehydrogenase/reductase 3: 140487125; dehydrogenase/reductase SDR family member 4: 140458849; retinol dehydrogenase 8: 140480065; retinol dehydrogenase 10: 140477459; retinol dehydrogenase 13: 140483200.
  Links Retinol and Retinyl ester. Phosphatidylcholine + Retinol <=> 2-Acyl-sn-glycero-3-phosphocholine + Retinyl ester (R08387, EC 2.3.1.135). Catalysed by phosphatidylcholine-retinol O-acyltransferase: 140482943.
  CoA <=> Acyl-carrier protein. CoA + Apo-[acyl-carrier protein] <=> Adenosine 3',5'-bisphosphate + Acyl-carrier protein (R01625, EC 2.7.8.-). Catalysed by 4'-phosphopantetheinyl transferase: aasdhppt (140481389).
  Pantetheine 4'-phosphate <=> Dephospho-CoA. Dephospho-CoA + H2O <=> Pantetheine 4'-phosphate + AMP (R03036, EC 3.6.1.9). Catalysed by ectonucleotide pyrophosphatase/phosphodiesterase family member 1/3: 140462919, 140462927.
  Acetyl-CoA <=> Malonyl-CoA. Malonyl-CoA <=> Acetyl-CoA + CO2 (R00233, EC 4.1.1.9). Catalysed by malonyl-CoA decarboxylase: mlycd (140496335).
  Malonyl-CoA <=> Very-long-chain 3-oxoacyl-CoA. Very-long-chain acyl-CoA + Malonyl-CoA <=> Very-long-chain 3-oxoacyl-CoA + CO2 + CoA (R10825, EC 2.3.1.199). Catalysed by elongation of very long chain fatty acids protein 6: elovl6, 140484690; elongation of very long chain fatty acids protein 5: elovl5 (140464829); elongation of very long chain fatty acids protein 4: elovl4a (140458751), elovl8b (140479970), 140484682; elongation of very long chain fatty acids protein 7: elovl7a (140477359).
  Acetoacetyl-CoA <=> Acetoacetate. Succinyl-CoA + Acetoacetate <=> Succinate + Acetoacetyl-CoA (R00410, EC 2.8.3.5). Catalysed by 3-oxoacid CoA-transferase: oxct1a (140494029).
  Acetoacetyl-CoA <=> Acetoacetate. ATP + Acetoacetate + CoA <=> AMP + Diphosphate + Acetoacetyl-CoA (R01357, EC 6.2.1.16). Catalysed by acetoacetyl-CoA synthetase: aacs (140487945).
  Cholesterol <=> Cholesterol sulfate. Cholesterol + Sulfate <=> Cholesterol sulfate + H2O (R08941, EC 3.1.6.2). Catalysed by steryl-sulfatase: 140481140.
  Cholesterol <=> Cholesterol sulfate. Cholesterol + 3'-Phosphoadenylyl sulfate <=> Cholesterol sulfate + Adenosine 3',5'-bisphosphate (R08977, EC 2.8.2.2). Catalysed by alcohol sulfotransferase: 140464156.
  Cholesterol <=> 7-Dehydrocholesterol. Cholesterol + Oxygen + NADH + H+ <=> 7-Dehydrocholesterol + NAD+ + 2 H2O (R11007, EC 1.14.19.21). Catalysed by cholesterol 7-desaturase: 140469624.
  Cholesterol <=> 7-Dehydrocholesterol. Cholesterol + Oxygen + NADPH + H+ <=> 7-Dehydrocholesterol + NADP+ + 2 H2O (R11008, EC 1.14.19.21). Catalysed by cholesterol 7-desaturase: 140469624.
  3alpha,7alpha-Dihydroxy-5beta-cholestane <=> 3alpha,7alpha,12alpha-Trihydroxy-5beta-cholestane. 3alpha,7alpha-Dihydroxy-5beta-cholestane + [Reduced NADPH---hemoprotein reductase] + Oxygen <=> 3alpha,7alpha,12alpha-Trihydroxy-5beta-cholestane + [Oxidized NADPH---hemoprotein reductase] + H2O (R07204, EC 1.14.14.139). Catalysed by sterol 12-alpha-hydroxylase: 140480843.
  Episterol <=> 5,7,24(28)-Ergostatrienol. Episterol + 2 Ferrocytochrome b5 + Oxygen + 2 H+ <=> 5,7,24(28)-Ergostatrienol + 2 Ferricytochrome b5 + 2 H2O (R07505). Catalysed by Delta7-sterol 5-desaturase: sc5d.
  24-Methylenecholesterol <=> 24-epi-Campesterol. 24-Methylenecholesterol + NADPH + H+ <=> 24-epi-Campesterol + NADP+ (R11096, EC 1.3.1.-). Catalysed by Delta24-sterol reductase: dhcr24.
  Carnosine <=> beta-Alanyl-N(pi)-methyl-L-histidine. S-Adenosyl-L-methionine + Carnosine <=> S-Adenosyl-L-homocysteine + beta-Alanyl-N(pi)-methyl-L-histidine (R02144, EC 2.1.1.22). Catalysed by carnosine N-methyltransferase: carnmt1 (140486220).
  beta-Alanine <=> Carnosine. Carnosine + H2O <=> beta-Alanine + L-Histidine (R01166, EC 3.4.13.18). Catalysed by cytosolic nonspecific dipeptidase: 140477187.
  3-Oxopropanoate <=> beta-Alanine. beta-Alanine + 2-Oxoglutarate <=> 3-Oxopropanoate + L-Glutamate (R00908, EC 2.6.1.19). Catalysed by 4-aminobutyrate aminotransferase / (S)-3-amino-2-methylpropionate transaminase: abat.
  Propanoyl-CoA <=> (S)-Methylmalonyl-CoA. (S)-Methylmalonyl-CoA <=> Propanoyl-CoA + CO2 (R00923, EC 4.1.1.-). Catalysed by ethylmalonyl-CoA/methylmalonyl-CoA decarboxylase: echdc1 (140462610).
  Methylmalonate <=> (R)-Methylmalonyl-CoA. Methylmalonate + CoA + ATP <=> (R)-Methylmalonyl-CoA + AMP + Diphosphate (R03383, EC 6.2.1.-). Catalysed by malonyl-CoA/methylmalonyl-CoA synthetase: acsf3 (140496246).
  Propanoyl-CoA <=> 2-Methylacetoacetyl-CoA. Propanoyl-CoA + Acetyl-CoA <=> CoA + 2-Methylacetoacetyl-CoA (R00927, EC 2.3.1.16). Catalysed by acetyl-CoA acyltransferase 2: acaa2; acetyl-CoA acyltransferase: hadhb; acetyl-CoA acyltransferase 1: acaa1.
  Propanoyl-CoA <=> Enzyme N6-(S-propyldihydrolipoyl)lysine. Propanoyl-CoA + Enzyme N6-(dihydrolipoyl)lysine <=> CoA + Enzyme N6-(S-propyldihydrolipoyl)lysine (R10998, EC 2.3.1.168). Catalysed by 2-oxoisovalerate dehydrogenase E2 component (dihydrolipoyl transacylase): dbt.
  L-Glutamate <=> L-Glutamine. L-Glutamine + H2O <=> L-Glutamate + Ammonia (R00256, EC 3.5.1.2, 6.3.5.5). Catalysed by glutaminase: 140482067; carbamoyl-phosphate synthase / aspartate carbamoyltransferase / dihydroorotase: cad.
  2-Oxoglutaramate <=> 2-Oxoglutarate. 2-Oxoglutaramate + H2O <=> 2-Oxoglutarate + Ammonia (R00269, EC 3.5.1.3). Catalysed by omega-amidase: nit2 (140486382).
  2-Oxoglutarate <=> L-Glutamate. L-Glutamate + NAD+ + H2O <=> 2-Oxoglutarate + Ammonia + NADH + H+ (R00243, EC 1.4.1.3). Catalysed by glutamate dehydrogenase (NAD(P)+): 140484587.
  Glycine + 2-Oxoglutarate <=> Glyoxylate + L-Glutamate. Glycine + H2O + Oxygen <=> Glyoxylate + Ammonia + Hydrogen peroxide (R00366, EC 1.4.3.3). Catalysed by D-amino-acid oxidase: dao.2 (140488126).
  Glyoxylate <=> (4R)-4-Hydroxy-2-oxoglutarate. (4R)-4-Hydroxy-2-oxoglutarate <=> Pyruvate + Glyoxylate (R00471, EC 4.1.3.16). Catalysed by 4-hydroxy-2-oxoglutarate aldolase: hoga1 (140463345).
  (4R)-4-Hydroxy-2-oxoglutarate <=> L-erythro-4-Hydroxyglutamate. L-erythro-4-Hydroxyglutamate + 2-Oxoglutarate <=> (4R)-4-Hydroxy-2-oxoglutarate + L-Glutamate (R05052, EC 2.6.1.1). Catalysed by aspartate aminotransferase, cytoplasmic: 140459611, got1; aspartate aminotransferase, mitochondrial: got2a.
  L-Serine + Glyoxylate <=> Glycine + Hydroxypyruvate. L-Serine + Pyruvate <=> Hydroxypyruvate + L-Alanine (R00585, EC 2.6.1.51). Catalysed by alanine-glyoxylate transaminase / serine-glyoxylate transaminase / serine-pyruvate transaminase: agxta.
  Pyridoxine <=> Pyridoxine phosphate. ATP + Pyridoxine <=> ADP + Pyridoxine phosphate (R01909, EC 2.7.1.35). Catalysed by pyridoxine kinase: pdxka (140486547).
  Pyridoxine <=> Pyridoxine phosphate. Pyridoxine + Orthophosphate <=> Pyridoxine phosphate + H2O (R01911, EC 3.1.3.74). Catalysed by pyridoxal phosphate phosphatase PHOSPHO2: phospho2 (140482207).
  Hydroxypyruvate <=> 2-Hydroxy-3-oxopropanoate (R01394, EC 5.3.1.22). Catalysed by hydroxypyruvate isomerase: hyi (140480020).
  Glycine <=> L-2-Amino-3-oxobutanoic acid. Acetyl-CoA + Glycine <=> CoA + L-2-Amino-3-oxobutanoic acid (R00371, EC 2.3.1.29). Catalysed by glycine C-acetyltransferase: gcat (140489213).
  Glycine <=> L-Threonine. L-Threonine <=> Glycine + Acetaldehyde (R00751, EC 4.1.2.48). Catalysed by threonine aldolase: tha1 (140464061).
  L-Threonine <=> L-2-Amino-3-oxobutanoic acid. L-Threonine + NAD+ <=> L-2-Amino-3-oxobutanoic acid + NADH + H+ (R01465, EC 1.1.1.103). Catalysed by threonine 3-dehydrogenase: tdh (140463475).
  L-Aspartate <=> N-Acetyl-L-aspartate. Acetyl-CoA + L-Aspartate <=> CoA + N-Acetyl-L-aspartate (R00487, EC 2.3.1.17). Catalysed by aspartate N-acetyltransferase: aspnat (140494486).
  L-Aspartate <=> N-Acetyl-L-aspartate. N-Acetyl-L-aspartate + H2O <=> Acetate + L-Aspartate (R00488, EC 3.5.1.15). Catalysed by aspartoacylase: aspa (140491534).
  Acetate <=> Acetyl adenylate. ATP + Acetate <=> Diphosphate + Acetyl adenylate (R00316, EC 6.2.1.1). Catalysed by acetyl-CoA synthetase: acss2l.
  Acetyl adenylate <=> Acetyl-CoA. Acetyl adenylate + CoA <=> AMP + Acetyl-CoA (R00236, EC 6.2.1.1). Catalysed by acetyl-CoA synthetase: acss2l.
  Acetaldehyde <=> Acetate. Acetaldehyde + NAD+ + H2O <=> Acetate + NADH + H+ (R00710, EC 1.2.1.3). Catalysed by aldehyde dehydrogenase (NAD+): aldh16a1, 140491575; aldehyde dehydrogenase family 9 member A1: aldh9a1a.1; aldehyde dehydrogenase family 7 member A1: aldh7a1.
  Pyruvate <=> (R)-Lactate. (R)-Lactate + 2 Ferricytochrome c <=> Pyruvate + 2 Ferrocytochrome c + 2 H+ (R00197, EC 1.1.2.4). Catalysed by D-lactate dehydrogenase (cytochrome): ldhd (140453119).
  Acetyl phosphate <=> Acetate. Acetyl phosphate + H2O <=> Acetate + Orthophosphate (R00317, EC 3.6.1.7). Catalysed by acylphosphatase: acyp1 (140488161).
  Pyruvate <=> Acetyl-CoA. Pyruvate + CoA + NAD+ <=> Acetyl-CoA + CO2 + NADH + H+ (R00209, EC 1.2.1.104). Catalysed by pyruvate dehydrogenase E1 component subunit alpha: pdha1b (140486148); pyruvate dehydrogenase E1 component subunit beta: pdhb (140483801); dihydrolipoyl dehydrogenase: dld; pyruvate dehydrogenase E2 component (dihydrolipoyllysine-residue acetyltransferase): dlat (140494159).
  Pyruvate <=> (S)-Lactate. (S)-Lactate + NAD+ <=> Pyruvate + NADH + H+ (R00703, EC 1.1.1.27). Catalysed by L-lactate dehydrogenase: ldha (140493542).
  Pyruvate <=> L-Cysteine. L-Cysteine + H2O <=> Hydrogen sulfide + Pyruvate + Ammonia (R00782, EC 4.4.1.1, 4.4.1.28). Catalysed by cystathionine gamma-lyase: 140479851; L-cysteine desulfhydrase: 140458007.
  L-Cystine <=> Thiocysteine. L-Cystine + H2O <=> Pyruvate + Ammonia + Thiocysteine (R02408, EC 4.4.1.1). Catalysed by cystathionine gamma-lyase: 140479851.
  L-Cysteate <=> 3-Sulfopyruvate. L-Cysteate + 2-Oxoglutarate <=> 3-Sulfopyruvate + L-Glutamate (R02433, EC 2.6.1.1). Catalysed by aspartate aminotransferase, cytoplasmic: 140459611, got1; aspartate aminotransferase, mitochondrial: got2a.
  Pyruvate <=> Mercaptopyruvate. Mercaptopyruvate + Thioredoxin <=> Hydrogen sulfide + Pyruvate + Thioredoxin disulfide (R03105, EC 2.8.1.2). Catalysed by thiosulfate/3-mercaptopyruvate sulfurtransferase: 140489262.
  Mercaptopyruvate <=> L-Cysteine. L-Cysteine + 2-Oxoglutarate <=> Mercaptopyruvate + L-Glutamate (R00895, EC 2.6.1.3). Catalysed by cysteine transaminase: cisd1 (140463625), 140491791.
  3-Sulfinylpyruvate <=> 3-Sulfino-L-alanine. 3-Sulfino-L-alanine + 2-Oxoglutarate <=> 3-Sulfinylpyruvate + L-Glutamate (R02619, EC 2.6.1.1). Catalysed by aspartate aminotransferase, cytoplasmic: 140459611, got1; aspartate aminotransferase, mitochondrial: got2a.
  3-Sulfino-L-alanine <=> L-Cysteine. L-Cysteine + Oxygen <=> 3-Sulfino-L-alanine (R00893, EC 1.13.11.20). Catalysed by cysteine dioxygenase: 140485695, cdo1 (140494538).
  L-Cysteine + [Enzyme]-cysteine <=> [Enzyme]-S-sulfanylcysteine. [Enzyme]-cysteine + L-Cysteine <=> [Enzyme]-S-sulfanylcysteine + L-Alanine (R07460, EC 2.8.1.7). Catalysed by cysteine desulfurase: nfs1 (140462851).
  3-Sulfino-L-alanine <=> Hypotaurine. 3-Sulfino-L-alanine <=> Hypotaurine + CO2 (R02466, EC 4.1.1.15). Catalysed by glutamate decarboxylase: gad3, gad2, 140482217.
  Taurine <=> L-Cysteate. L-Cysteate <=> Taurine + CO2 (R01682, EC 4.1.1.15). Catalysed by glutamate decarboxylase: gad3, gad2, 140482217.
  Hypotaurine <=> Taurine. Hypotaurine + NADPH + H+ + Oxygen <=> Taurine + NADP+ + H2O (R12959, EC 1.8.1.-). Catalysed by dimethylaniline monooxygenase (N-oxide forming) / hypotaurine monooxygenase: 140479648.
  Mercaptopyruvate <=> L-Cysteine. L-Cysteine + 2-Oxoglutarate <=> Mercaptopyruvate + Glutamate (R00896, EC 2.6.1.1). Catalysed by aspartate aminotransferase, cytoplasmic: 140459611, got1; aspartate aminotransferase, mitochondrial: got2a.
  Phosphoenolpyruvate <=> Pyruvate. Nucleoside triphosphate + Pyruvate <=> NDP + Phosphoenolpyruvate (R02320, EC 2.7.1.40). Catalysed by pyruvate kinase: pkma.
  2-Oxoglutarate <=> Succinyl-CoA. 2-Oxoglutarate + CoA + NAD+ <=> Succinyl-CoA + CO2 + NADH + H+ (R08549, EC 1.2.1.105). Catalysed by 2-oxoglutarate dehydrogenase E1 component: ogdhl; dihydrolipoyl dehydrogenase: dld; 2-oxoglutarate dehydrogenase E2 component (dihydrolipoamide succinyltransferase): dlst.
  D-Glutamate <=> D-Glutamine. D-Glutamine + H2O <=> D-Glutamate + Ammonia (R01579, EC 3.5.1.2). Catalysed by glutaminase: 140482067.
  D-Glutamate <=> 5-Oxo-D-proline. D-Glutamate <=> 5-Oxo-D-proline + H2O (R01583, EC 4.2.1.48). Catalysed by D-glutamate cyclase: dglucy (140476071).
  trans,trans-Farnesyl diphosphate <=> Squalene. 2 trans,trans-Farnesyl diphosphate + NADPH + H+ <=> Squalene + 2 Diphosphate + NADP+ (R06223, EC 2.5.1.21). Catalysed by farnesyl-diphosphate farnesyltransferase: fdft1.
  Lanosterol <=> 4,4-Dimethyl-5alpha-cholesta-8,14,24-trien-3beta-ol. Lanosterol + 6 Reduced ferredoxin + 6 H+ + 3 Oxygen <=> 4,4-Dimethyl-5alpha-cholesta-8,14,24-trien-3beta-ol + Formate + 6 Oxidized ferredoxin + 4 H2O (R12323, EC 1.14.15.36). Catalysed by sterol 14alpha-demethylase: cyp51a1.
  Desmosterol <=> Cholesterol. Cholesterol + NADP+ <=> Desmosterol + H+ + NADPH (R01457, EC 1.3.1.72). Catalysed by Delta24-sterol reductase: dhcr24.
  7-Dehydrodesmosterol <=> 7-Dehydrocholesterol. 7-Dehydrodesmosterol + NADPH + H+ <=> 7-Dehydrocholesterol + NADP+ (R07507, EC 1.3.1.72). Catalysed by Delta24-sterol reductase: dhcr24.
  Lathosterol <=> 5alpha-Cholesta-7,24-dien-3beta-ol. Lathosterol + NADP+ <=> 5alpha-Cholesta-7,24-dien-3beta-ol + NADPH + H+ (R05703, EC 1.3.1.72). Catalysed by Delta24-sterol reductase: dhcr24.
  2-Methylpropanoyl-CoA <=> 2-Methylprop-2-enoyl-CoA. 2-Methylpropanoyl-CoA + Acceptor <=> 2-Methylprop-2-enoyl-CoA + Reduced acceptor (R02661, EC 1.3.8.1, 1.3.8.5, 1.3.8.7). Catalysed by butyryl-CoA dehydrogenase: acads; acyl-CoA dehydrogenase: acadm; short-chain 2-methylacyl-CoA dehydrogenase: acadsb.
  2-Methylprop-2-enoyl-CoA <=> (S)-3-Hydroxyisobutyryl-CoA. 2-Methylprop-2-enoyl-CoA + H2O <=> (S)-3-Hydroxyisobutyryl-CoA (R04224, EC 4.2.1.17). Catalysed by enoyl-CoA hydratase: echs1; enoyl-CoA hydratase / long-chain 3-hydroxyacyl-CoA dehydrogenase: 140467200.
  (S)-3-Hydroxyisobutyryl-CoA <=> (S)-3-Hydroxyisobutyrate. (S)-3-Hydroxyisobutyryl-CoA + H2O <=> CoA + (S)-3-Hydroxyisobutyrate (R05064, EC 3.1.2.4). Catalysed by 3-hydroxyisobutyryl-CoA hydrolase: hibch.
  (S)-3-Hydroxyisobutyrate <=> (S)-Methylmalonate semialdehyde. (S)-3-Hydroxyisobutyrate + NAD+ <=> (S)-Methylmalonate semialdehyde + NADH + H+ (R05066, EC 1.1.1.31). Catalysed by 3-hydroxyisobutyrate dehydrogenase: hibadhb (140480320).
  (S)-Methylmalonate semialdehyde <=> Propanoyl-CoA. (S)-Methylmalonate semialdehyde + CoA + NAD+ <=> Propanoyl-CoA + CO2 + NADH + H+ (R00935, EC 1.2.1.27). Catalysed by malonate-semialdehyde dehydrogenase (acetylating) / methylmalonate-semialdehyde dehydrogenase: aldh6a1.
  (S)-Methylmalonate semialdehyde <=> Methylmalonate. (S)-Methylmalonate semialdehyde + NAD+ + H2O <=> Methylmalonate + NADH + H+ (R03869, EC 1.2.1.3). Catalysed by aldehyde dehydrogenase (NAD+): aldh16a1, 140491575; aldehyde dehydrogenase family 9 member A1: aldh9a1a.1; aldehyde dehydrogenase family 7 member A1: aldh7a1.
  (S)-Methylmalonate semialdehyde <=> Methylmalonate. Methylmalonate + Hydrogen peroxide <=> (S)-Methylmalonate semialdehyde + Oxygen + H2O (R03871, EC 1.2.3.1). Catalysed by aldehyde oxidase: 140481933.
  (S)-Methylmalonate semialdehyde <=> L-3-Aminoisobutanoate. L-3-Aminoisobutanoate + 2-Oxoglutarate <=> (S)-Methylmalonate semialdehyde + L-Glutamate (R04188, EC 2.6.1.22). Catalysed by 4-aminobutyrate aminotransferase / (S)-3-amino-2-methylpropionate transaminase: abat.
  2-Methylpropanoyl-CoA <=> [Dihydrolipoyllysine-residue (2-methylpropanoyl)transferase] S-(2-methylpropanoyl)dihydrolipoyllysine. 2-Methylpropanoyl-CoA + Enzyme N6-(dihydrolipoyl)lysine <=> CoA + [Dihydrolipoyllysine-residue (2-methylpropanoyl)transferase] S-(2-methylpropanoyl)dihydrolipoyllysine (R02662, EC 2.3.1.168). Catalysed by 2-oxoisovalerate dehydrogenase E2 component (dihydrolipoyl transacylase): dbt.
  (9Z,12Z,15Z)-Octadecatrienoic acid <=> Phosphatidylcholine. Phosphatidylcholine + H2O <=> 1-Acyl-sn-glycero-3-phosphocholine + (9Z,12Z,15Z)-Octadecatrienoic acid (R07859, EC 3.1.1.4). Catalysed by secretory phospholipase A2: pla2g12b (140484729), 140487651; phospholipase B1, membrane-associated: plb1 (140457247), 140476136; cytosolic phospholipase A2: 140475995; calcium-independent phospholipase A2: pla2g6 (140489281); HRAS-like suppressor 3: 140453811.
  Phosphatidylcholine <=> Phosphatidate. Phosphatidylcholine + H2O <=> Phosphatidate + Choline (R01310, EC 3.1.4.4). Catalysed by phospholipase D3/4: 140476283.
  Phosphatidylcholine <=> Phosphatidylserine. Phosphatidylcholine + L-Serine <=> Phosphatidylserine + Choline (R07377). Catalysed by phosphatidylserine synthase 1: 140477026.
  (9Z,12Z,15Z)-Octadecatrienoic acid <=> Phosphatidylcholine. Phosphatidylcholine + H2O <=> 2-Acyl-sn-glycero-3-phosphocholine + (9Z,12Z,15Z)-Octadecatrienoic acid (R07860, EC 3.1.1.32). Catalysed by HRAS-like suppressor 3: 140453811.
  Phenylpyruvate <=> 2-Hydroxy-3-phenylpropenoate (R01378, EC 5.3.2.1). Catalysed by phenylpyruvate tautomerase: mif (140487802).
  3-Fumarylpyruvate <=> Fumarate + Pyruvate. 3-Fumarylpyruvate + H2O <=> Fumarate + Pyruvate (R01085, EC 3.7.1.5). Catalysed by acylpyruvate hydrolase: fahd1 (140464387).
  Gentisate aldehyde <=> 2,5-Dihydroxybenzoate. 2,5-Dihydroxybenzoate + Hydrogen peroxide <=> Gentisate aldehyde + Oxygen + H2O (R02657, EC 1.2.3.1). Catalysed by aldehyde oxidase: 140481933.
  L-Phenylalanine <=> Phenethylamine. L-Phenylalanine <=> Phenethylamine + CO2 (R00699, EC 4.1.1.28). Catalysed by aromatic-L-amino-acid/L-tryptophan decarboxylase: ddc.
  L-Phenylalanine <=> L-Tyrosine. Tetrahydrobiopterin + L-Phenylalanine + Oxygen <=> Dihydrobiopterin + L-Tyrosine + H2O (R01795, EC 1.14.16.1). Catalysed by phenylalanine-4-hydroxylase: pah (140458039).
  L-Tyrosine + 3,4-Dihydroxy-L-phenylalanine <=> Dopaquinone. 3,4-Dihydroxy-L-phenylalanine + L-Tyrosine + Oxygen <=> Dopaquinone + 3,4-Dihydroxy-L-phenylalanine + H2O (R02078, EC 1.14.18.1). Catalysed by tyrosinase: 140470494, doc2a, tyr.
  3-(4-Hydroxyphenyl)pyruvate <=> 2-Hydroxy-3-(4-hydroxyphenyl)propenoate (R03342, EC 5.3.2.1). Catalysed by phenylpyruvate tautomerase: mif.
  4-Coumaryl alcohol <=> p-Hydroxyphenyl lignin (R04007, EC 1.11.1.7). Catalysed by peroxiredoxin 6: prdx6 (140479638).
  Coniferyl alcohol <=> Guaiacyl lignin (R02596, EC 1.11.1.7). Catalysed by peroxiredoxin 6: prdx6.
  Sinapyl alcohol <=> Syringyl lignin (R03919, EC 1.11.1.7). Catalysed by peroxiredoxin 6: prdx6.
  cis-Aconitate <=> Itaconate. cis-Aconitate <=> Itaconate + CO2 (R02243, EC 4.1.1.6). Catalysed by aconitate decarboxylase: irg1l (140495857).
  3-Phospho-D-glyceroyl phosphate <=> 2,3-Bisphospho-D-glycerate (R01662, EC 5.4.2.4). Catalysed by bisphosphoglycerate/phosphoglycerate mutase: bpgm.
  2,3-Bisphospho-D-glycerate <=> 3-Phospho-D-glycerate. 2,3-Bisphospho-D-glycerate + Protein histidine <=> 3-Phospho-D-glycerate + Protein N(tau)-phospho-L-histidine (R01516, EC 5.4.2.11). Catalysed by bisphosphoglycerate/phosphoglycerate mutase: bpgm.
  2,3-Bisphospho-D-glycerate <=> 2-Phospho-D-glycerate. 2,3-Bisphospho-D-glycerate + H2O <=> 2-Phospho-D-glycerate + Orthophosphate (R09532, EC 3.1.3.80). Catalysed by multiple inositol-polyphosphate phosphatase / 2,3-bisphosphoglycerate 3-phosphatase: minpp1b (140463614).
  D-Ribulose 5-phosphate <=> D-Ribulose. ATP + D-Ribulose <=> ADP + D-Ribulose 5-phosphate (R01526, EC 2.7.1.47). Catalysed by D-ribulokinase: fggy (140479878).
  GTP <=> GMP. GTP + H2O <=> GMP + Diphosphate (R00426, EC 3.6.1.9). Catalysed by ectonucleotide pyrophosphatase/phosphodiesterase family member 1/3: 140462919, 140462927.
  GMP <=> GDP. GDP + H2O <=> GMP + Orthophosphate (R00328, EC 3.6.1.5, 3.6.1.6). Catalysed by apyrase: entpd1, 140469281, entpd3; ectonucleoside triphosphate diphosphohydrolase 5/6: entpd5a (140476106), entpd6 (140483221); soluble calcium-activated nucleotidase 1: 140464054; ectonucleoside triphosphate diphosphohydrolase 4: entpd4 (140459635).
  GDP <=> GTP. GTP + H2O <=> GDP + Orthophosphate (R00335, EC 3.6.1.5). Catalysed by apyrase: entpd1, 140469281, entpd3.
  Guanosine 3'-diphosphate 5'-triphosphate <=> Guanosine 3',5'-bis(diphosphate). Guanosine 3'-diphosphate 5'-triphosphate + H2O <=> Guanosine 3',5'-bis(diphosphate) + Orthophosphate (R03409, EC 3.6.1.11). Catalysed by exopolyphosphatase: prune1 (140453900).
  GDP <=> GTP. GTP + Pyruvate <=> GDP + Phosphoenolpyruvate (R00430, EC 2.7.1.40). Catalysed by pyruvate kinase: pkma.
  GTP <=> 3',5'-Cyclic GMP. GTP <=> 3',5'-Cyclic GMP + Diphosphate (R00434, EC 4.6.1.1, 4.6.1.2). Catalysed by guanylate cyclase, other: 140492187; adenylate cyclase 1: 140480588; adenylate cyclase 2: adcy7 (140453023), adcy2b (140480366); adenylate cyclase 3: adcy3a (140482673); adenylate cyclase 5: adcy5 (140482427); adenylate cyclase 8: adcy8 (140477119), 140482632; adenylate cyclase 9: adcy9a (140464532); guanylate cyclase soluble subunit alpha: gucy1a2 (140481387); guanylate cyclase soluble subunit beta: 140479001, gucy1b1 (140485768), 140485891; heat-stable enterotoxin receptor: 140489028; guanylate cyclase 2D/E: 140492598; atrial natriuretic peptide receptor 1: 140453943; atrial natriuretic peptide receptor 2: npr2 (140478701).
  3',5'-Cyclic GMP <=> GMP. 3',5'-Cyclic GMP + H2O <=> GMP (R01234, EC 3.1.4.17, 3.1.4.35). Catalysed by rod cGMP-specific 3',5'-cyclic phosphodiesterase subunit alpha: pde6a (140492137); cGMP-inhibited 3',5'-cyclic phosphodiesterase B: pde3b (140493660); calcium/calmodulin-dependent 3',5'-cyclic nucleotide phosphodiesterase: 140477346, pde1a (140482104); rod cGMP-specific 3',5'-cyclic phosphodiesterase subunit beta: 140485634; cone cGMP-specific 3',5'-cyclic phosphodiesterase subunit alpha': pde6c (140463571); retinal rod rhodopsin-sensitive cGMP 3',5'-cyclic phosphodiesterase subunit delta: pde6d (140478927); retinal rod rhodopsin-sensitive cGMP 3',5'-cyclic phosphodiesterase subunit gamma: 140464023; retinal cone rhodopsin-sensitive cGMP 3',5'-cyclic phosphodiesterase subunit gamma: 140489419; high affinity cGMP-specific 3',5'-cyclic phosphodiesterase 9: 140494108; cGMP-specific 3',5'-cyclic phosphodiesterase: pde5ab (140491442); cGMP-dependent 3',5'-cyclic phosphodiesterase: pde2a (140481100); cAMP and cAMP-inhibited cGMP 3',5'-cyclic phosphodiesterase 10: pde10a (140483087); cGMP-inhibited 3',5'-cyclic phosphodiesterase A: pde3a (140466719).
  Guanine <=> GMP. GMP + Diphosphate <=> Guanine + 5-Phospho-alpha-D-ribose 1-diphosphate (R01229, EC 2.4.2.8). Catalysed by hypoxanthine phosphoribosyltransferase: hprt1 (140496102), hprt1l (140496286).
  Xanthine <=> Xanthosine 5'-phosphate. Xanthosine 5'-phosphate + Diphosphate <=> Xanthine + 5-Phospho-alpha-D-ribose 1-diphosphate (R02142, EC 2.4.2.8). Catalysed by hypoxanthine phosphoribosyltransferase: hprt1, hprt1l.
  Xanthosine 5'-phosphate <=> Xanthosine. Xanthosine 5'-phosphate + H2O <=> Xanthosine + Orthophosphate (R02719, EC 3.1.3.5). Catalysed by 5'-nucleotidase: 140479150; 5'-nucleotidase: nt5e.
  1,7-Dimethylxanthine <=> 1,7-Dimethyluric acid. 1,7-Dimethylxanthine + Oxygen + H2O <=> 1,7-Dimethyluric acid + Hydrogen peroxide (R07977, EC 1.17.3.2). Catalysed by xanthine dehydrogenase/oxidase: 140483790.
  dGTP <=> dGMP. dGTP + H2O <=> dGMP + Diphosphate (R01855, EC 3.6.1.-). Catalysed by XTP/dITP diphosphohydrolase: itpa (140479644).
  Deoxyguanosine <=> dGMP. ATP + Deoxyguanosine <=> ADP + dGMP (R01967, EC 2.7.1.113). Catalysed by deoxycitidine/deoxyadenosine/deoxyguanosine kinase: 140485464.
  Deoxyguanosine <=> dGMP. dGMP + H2O <=> Deoxyguanosine + Orthophosphate (R01968, EC 3.1.3.5, 3.1.3.89). Catalysed by 5'-nucleotidase: 140479150; 5'-deoxynucleotidase: hddc2 (140462160); 5'-nucleotidase: nt5e.
  Dihydrofolate <=> Folate. Dihydrofolate + NAD+ <=> Folate + NADH + H+ (R02235, EC 1.5.1.3). Catalysed by dihydrofolate reductase: 140457938, dhfr.
  Folate <=> Tetrahydrofolate. Tetrahydrofolate + 2 NAD+ <=> Folate + 2 NADH + 2 H+ (R00937, EC 1.5.1.3). Catalysed by dihydrofolate reductase: 140457938, dhfr.
  5,10-Methylenetetrahydrofolate <=> 5-Methyltetrahydrofolate. 5-Methyltetrahydrofolate + NADP+ <=> 5,10-Methylenetetrahydrofolate + NADPH + H+ (R01224, EC 1.5.1.53). Catalysed by methylenetetrahydrofolate reductase (NADPH): mthfr (140487037).
  Tetrahydrofolate <=> Folinic acid. Folinic acid + L-Glutamate <=> Tetrahydrofolate + N-Formyl-L-glutamate (R03189, EC 2.1.2.5). Catalysed by glutamate formiminotransferase / formiminotetrahydrofolate cyclodeaminase: ftcd.
  Folinic acid <=> 5,10-Methenyltetrahydrofolate. ATP + Folinic acid + H+ <=> ADP + Orthophosphate + 5,10-Methenyltetrahydrofolate (R02301, EC 6.3.3.2). Catalysed by 5-formyltetrahydrofolate cyclo-ligase: mthfs (140468836).
  5,10-Methenyltetrahydrofolate <=> 5-Formiminotetrahydrofolate. 5-Formiminotetrahydrofolate + H+ <=> 5,10-Methenyltetrahydrofolate + Ammonia (R02302, EC 4.3.1.4). Catalysed by glutamate formiminotransferase / formiminotetrahydrofolate cyclodeaminase: ftcd.
  Tetrahydrofolate <=> 10-Formyltetrahydrofolate. L-Methionyl-tRNA + 10-Formyltetrahydrofolate <=> Tetrahydrofolate + N-Formylmethionyl-tRNA (R03940, EC 2.1.2.9). Catalysed by methionyl-tRNA formyltransferase: mtfmt (140469141).
  Tetrahydrofolate <=> 5,10-Methenyltetrahydrofolate. 5'-Phosphoribosylglycinamide + 5,10-Methenyltetrahydrofolate + H2O <=> 5'-Phosphoribosyl-N-formylglycinamide + Tetrahydrofolate (R04326, EC 2.1.2.2). Catalysed by phosphoribosylamine--glycine ligase / phosphoribosylglycinamide formyltransferase / phosphoribosylformylglycinamidine cyclo-ligase: gart.
  Folate <=> Tetrahydrofolate. Tetrahydrofolate + 2 NADP+ <=> Folate + 2 NADPH + 2 H+ (R00940, EC 1.5.1.3). Catalysed by dihydrofolate reductase: 140457938, dhfr.
  Dihydrofolate <=> Folate. Dihydrofolate + NADP+ <=> Folate + NADPH + H+ (R02236, EC 1.5.1.3). Catalysed by dihydrofolate reductase: 140457938, dhfr.
  Methanethiol <=> Hydrogen sulfide. Methanethiol + Oxygen + H2O <=> Hydrogen sulfide + Formaldehyde + Hydrogen peroxide (R01851, EC 1.8.3.4). Catalysed by methanethiol oxidase: selenbp1 (140454037).
  Thiosulfate <=> Sulfite. Thiosulfate + Cyanide ion <=> Sulfite + Thiocyanate (R01931, EC 2.8.1.1). Catalysed by thiosulfate/3-mercaptopyruvate sulfurtransferase: 140489262.
  ADP <=> AMP. ADP + H2O <=> AMP + Orthophosphate (R00122, EC 3.6.1.5). Catalysed by apyrase: entpd1, 140469281, entpd3.
  AMP <=> Adenosine. ATP + Adenosine <=> ADP + AMP (R00185, EC 2.7.1.20). Catalysed by adenosine kinase: adka (140484678).

Name of this pathway: Metabolic pathways - Chiloscyllium punctatum (brownbanded bambooshark)
KEGG pathway cpun01100
